Phenylobacterium-zucineum (paromita98/RECONSTRUCTION-OF-GENOME-SCALE-METABOLIC-MODEL): valproate beta-oxidation
Organism: Phenylobacterium zucineum
66 reactions and 10 genes.

- CoA + 3-Oxoadipyl-CoA -> Acetyl-CoA + Succinyl-CoA in the cytosol. Succinyl-CoA:acetyl-CoA C-acyltransferase (EC 2.3.1.9, 2.3.1.16), encoded by NC_011144_1_3651537_3652730 or NC_011144_1_438649_439815.
- Acetyl-CoA + Propionyl-CoA <-> CoA + 2-Methylacetoacetyl-CoA in the cytosol. acetyl-CoA:propanoyl-CoA 2-C-acetyltransferase (EC 2.3.1.9, 2.3.1.16), encoded by NC_011144_1_3651537_3652730 or NC_011144_1_438649_439815.
- Acetyl-CoA + Butyryl-CoA <-> CoA + 3-Oxohexanoyl-CoA in the cytosol. butanoyl-CoA:acetyl-CoA C-butanoyltransferase (EC 2.3.1.9, 2.3.1.16), encoded by NC_011144_1_3651537_3652730 or NC_011144_1_438649_439815.
- NAD + (S)-Hydroxyhexanoyl-CoA <-> H+ + NADH + 3-Oxohexanoyl-CoA in the cytosol. (S)-Hydroxyhexanoyl-CoA:NAD+ oxidoreductase (EC 1.1.1.35), encoded by NC_011144_1_3649523_3651433.
- Acetyl-CoA + Octanoyl-CoA <-> CoA + 3-Oxodecanoyl-CoA in the cytosol. Octanoyl-CoA:acetyl-CoA C-acyltransferase (EC 2.3.1.9, 2.3.1.16), encoded by NC_011144_1_3651537_3652730 or NC_011144_1_438649_439815.
- NAD + (S)-Hydroxydecanoyl-CoA <-> H+ + NADH + 3-Oxodecanoyl-CoA in the cytosol. (S)-Hydroxydecanoyl-CoA:NAD+ oxidoreductase (EC 1.1.1.35), encoded by NC_011144_1_3649523_3651433.
- Acetyl-CoA + Myristoyl-CoA <-> CoA + 3-Oxopalmitoyl-CoA in the cytosol. myristoyl-CoA:acetylCoA C-myristoyltransferase (EC 2.3.1.9, 2.3.1.16), encoded by NC_011144_1_3651537_3652730 or NC_011144_1_438649_439815.
- NAD + (S)-3-Hydroxyhexadecanoyl-CoA <-> H+ + NADH + 3-Oxopalmitoyl-CoA in the cytosol. (S)-3-Hydroxyhexadecanoyl-CoA:NAD+ oxidoreductase (EC 1.1.1.35), encoded by NC_011144_1_3649523_3651433.
- Acetyl-CoA + Decanoyl-CoA <-> CoA + 3-Oxododecanoyl-CoA in the cytosol. Decanoyl-CoA:acetyl-CoA C-acyltransferase (EC 2.3.1.9, 2.3.1.16), encoded by NC_011144_1_3651537_3652730 or NC_011144_1_438649_439815.
- NAD + (S)-3-Hydroxydodecanoyl-CoA <-> H+ + NADH + 3-Oxododecanoyl-CoA in the cytosol. (S)-3-Hydroxydodecanoyl-CoA:NAD+ oxidoreductase (EC 1.1.1.35), encoded by NC_011144_1_3649523_3651433.
- Acetyl-CoA + Hexanoyl-CoA <-> CoA + 3-Oxooctanoyl-CoA in the cytosol. Hexanoyl-CoA:acetyl-CoA C-acyltransferase (EC 2.3.1.9, 2.3.1.16), encoded by NC_011144_1_3651537_3652730 or NC_011144_1_438649_439815.
- NAD + (S)-Hydroxyoctanoyl-CoA <-> H+ + NADH + 3-Oxooctanoyl-CoA in the cytosol. (S)-Hydroxyoctanoyl-CoA:NAD+ oxidoreductase (EC 1.1.1.35), encoded by NC_011144_1_3649523_3651433.
- CoA + Benzoyl acetyl-CoA <-> H+ + Acetyl-CoA + Benzoyl-CoA in the cytosol. rxn03796 (EC 2.3.1.9, 2.3.1.16), encoded by NC_011144_1_3651537_3652730 or NC_011144_1_438649_439815.
- Acetyl-CoA + Acyl-CoA <-> CoA + 3-Oxoacyl-CoA in the cytosol. Acyl-CoA:acetyl-CoA C-acyltransferase (EC 2.3.1.9, 2.3.1.16), encoded by NC_011144_1_3651537_3652730 or NC_011144_1_438649_439815.
- NAD + (S)-3-Hydroxyacyl-CoA <-> H+ + NADH + 3-Oxoacyl-CoA in the cytosol. (3S)-3-Hydroxyacyl-CoA:NAD+ oxidoreductase (EC 1.1.1.35), encoded by NC_011144_1_3649523_3651433.
- Acetyl-CoA + Lauroyl-CoA <-> CoA + 3-Oxotetradecanoyl-CoA in the cytosol. Lauroyl-CoA:acetyl-CoA C-acyltransferase (EC 2.3.1.9, 2.3.1.16), encoded by NC_011144_1_3651537_3652730 or NC_011144_1_438649_439815.
- H+ + NADH + 3-Oxotetradecanoyl-CoA -> NAD + (S)-3-Hydroxytetradecanoyl-CoA in the cytosol. (S)-3-Hydroxytetradecanoyl-CoA:NAD+ oxidoreductase (EC 1.1.1.35), encoded by NC_011144_1_3649523_3651433.
- (S)-3-Hydroxytetradecanoyl-CoA <-> H2O + (2E)-Tetradecenoyl-CoA in the cytosol. (S)-3-Hydroxytetradecanoyl-CoA hydro-lyase (EC 4.2.1.17), encoded by NC_011144_1_3649514_3651364.
- Acetyl-CoA + OPC6-CoA <-> CoA + 3-Oxo-OPC8-CoA in the cytosol. rxn07681 (EC 2.3.1.9, 2.3.1.16), encoded by NC_011144_1_3651537_3652730 or NC_011144_1_438649_439815.
- NAD + 3-Hydroxy-OPC8-CoA <-> H+ + NADH + 3-Oxo-OPC8-CoA in the cytosol. rxn07680 (EC 1.1.1.35), encoded by NC_011144_1_3649523_3651433.
- Acetyl-CoA + OPC4-CoA <-> CoA + 3-Oxo-OPC6-CoA in the cytosol. rxn07685 (EC 2.3.1.9, 2.3.1.16), encoded by NC_011144_1_3651537_3652730 or NC_011144_1_438649_439815.
- NAD + 3-Hydroxy-OPC6-CoA <-> H+ + NADH + 3-Oxo-OPC6-CoA in the cytosol. rxn07684 (EC 1.1.1.35), encoded by NC_011144_1_3649523_3651433.
- Acetyl-CoA + (+)-7-Isojasmonic acid CoA <-> CoA + 3-Oxo-OPC4-CoA in the cytosol. rxn07689 (EC 2.3.1.9, 2.3.1.16), encoded by NC_011144_1_3651537_3652730 or NC_011144_1_438649_439815.
- NAD + 3-Hydroxy-OPC4-CoA <-> H+ + NADH + 3-Oxo-OPC4-CoA in the cytosol. rxn07688 (EC 1.1.1.35), encoded by NC_011144_1_3649523_3651433.
- Acetyl-CoA + (4Z,7Z,10Z,13Z,16Z,19Z)-Docosahexaenoyl-CoA <-> CoA + (6Z,9Z,12Z,15Z,18Z,21Z)-3-Oxotetracosahexa-6,9,12,15,18,21-enoyl-CoA in the cytosol. rxn07727 (EC 2.3.1.9, 2.3.1.16), encoded by NC_011144_1_3651537_3652730 or NC_011144_1_438649_439815.
- Acetyl-CoA + (4Z,7Z,10Z,13Z,16Z)-Docosapentaenoyl-CoA <-> CoA + (6Z,9Z,12Z,15Z,18Z)-3-Oxotetracosapenta-6,9,12,15,18-enoyl-CoA in the cytosol. rxn07743 (EC 2.3.1.9, 2.3.1.16), encoded by NC_011144_1_3651537_3652730 or NC_011144_1_438649_439815.
- CoA + 7-Methyl-3-oxo-6-octenoyl-CoA <-> Acetyl-CoA + 5-Methylhex-4-enoyl-CoA in the cytosol. 7-methyl-3-oxo-6-octenoyl-CoA:acetyl-CoA C-acyltransferase (EC 2.3.1.9, 2.3.1.16), encoded by NC_011144_1_3651537_3652730 or NC_011144_1_438649_439815.
- CoA + 5-Methyl-3-oxo-4-hexenoyl-CoA <-> H+ + Acetyl-CoA + Dimethylacryloyl-CoA in the cytosol. 3-methylcrotonyl-CoA:acetyl-CoA C-acyltransferase (EC 2.3.1.9, 2.3.1.16), encoded by NC_011144_1_3651537_3652730 or NC_011144_1_438649_439815.
- 3-Hydroxyisovaleryl-CoA <-> H+ + H2O + Dimethylacryloyl-CoA in the cytosol. 3-Hydroxyisopentyl-CoA hydro-lyase (EC 4.2.1.17), encoded by NC_011144_1_3649514_3651364.
- Crotonyl-CoA + FADH2 -> H+ + FAD + Butyryl-CoA in the cytosol. Butanoyl-CoA:oxygen 2-oxidoreductase (EC 1.3.8.1), encoded by NC_011144_1_3796835_3798613 or NC_011144_1_592058_590484.
- ATP + CoA + Butyrate -> H+ + AMP + PPi + Butyryl-CoA in the cytosol. Butanoate:CoA ligase (AMP-forming) (EC 6.2.1.2, 6.2.1.3), encoded by NC_011144_1_2306862_2308418 or NC_011144_1_2389180_2390715.
- NAD + (S)-3-Hydroxybutyryl-CoA <-> H+ + NADH + Acetoacetyl-CoA in the cytosol. (S)-3-Hydroxybutanoyl-CoA:NAD+ oxidoreductase (EC 1.1.1.35), encoded by NC_011144_1_3649523_3651433.
- O2 + 2 Isobutyryl-CoA -> 2 H2O + 2 Methacrylyl-CoA in the cytosol. 2-Methylpropanoyl-CoA:oxygen 2,3-oxidoreductase (EC 1.3.8.1), encoded by NC_011144_1_3796835_3798613 or NC_011144_1_592058_590484.
- H2O + Methacrylyl-CoA <-> (S)-3-Hydroxyisobutyryl-CoA in the cytosol. (S)-3-Hydroxyisobutyryl-CoA hydro-lyase (EC 4.2.1.17), encoded by NC_011144_1_3649514_3651364.
- H+ + H2O + Methacrylyl-CoA <-> 3-Hydroxyisobutyryl-CoA in the cytosol. Enoyl-CoA hydratase (EC 4.2.1.17), encoded by NC_011144_1_3649514_3651364.
- 3-Hydroxypropanoyl-CoA <-> H2O + Acrylyl-CoA in the cytosol. 3-Hydroxypropionyl-CoA hydro-lyase (EC 4.2.1.17), encoded by NC_011144_1_3649514_3651364.
- (S)-3-Hydroxydodecanoyl-CoA <-> H2O + (2E)-Dodecenoyl-CoA in the cytosol. (S)-3-Hydroxydodecanoyl-CoA hydro-lyase (EC 4.2.1.17), encoded by NC_011144_1_3649514_3651364.
- 2-methyl-3-hydroxy-butyryl-CoA <-> H2O + Tiglyl-CoA in the cytosol. (2S,3S)-3-Hydroxy-2-methylbutanoyl-CoA hydro-liase (EC 4.2.1.17), encoded by NC_011144_1_3649514_3651364.
- H+ + NADH + Tiglyl-CoA -> NAD + 2-Methylbutyryl-CoA in the cytosol. 2-methyl-branched-chain-acyl-CoA:NAD+ 2-oxidoreductase (EC 1.3.8.5, 1.3.1.52), encoded by NC_011144_1_2678619_2677486.
- O2 + 2 2-Methylbutyryl-CoA -> 2 H2O + 2 Tiglyl-CoA in the cytosol. (S)-2-methylbutanoyl-CoA:oxygen 2,3-oxidoreductase (EC 1.3.8.1), encoded by NC_011144_1_3796835_3798613 or NC_011144_1_592058_590484.
- H+ + H2O + Tiglyl-CoA <-> 3-Hydroxy-2-methyl-butyryl-CoA in the cytosol. Enoyl-CoA-hydratase-1 (EC 4.2.1.17), encoded by NC_011144_1_3649514_3651364.
- (S)-3-Hydroxyhexadecanoyl-CoA <-> H2O + (2E)-Hexadecenoyl-CoA in the cytosol. (S)-3-Hydroxyhexadecanoyl-CoA hydro-lyase (EC 4.2.1.17), encoded by NC_011144_1_3649514_3651364.
- (S)-Hydroxydecanoyl-CoA <-> H2O + (2E)-Decenoyl-CoA in the cytosol. (S)-Hydroxydecanoyl-CoA hydro-lyase (EC 4.2.1.17), encoded by NC_011144_1_3649514_3651364.
- (S)-Hydroxyoctanoyl-CoA <-> H2O + (2E)-Octenoyl-CoA in the cytosol. (S)-Hydroxyoctanoyl-CoA hydro-lyase (EC 4.2.1.17), encoded by NC_011144_1_3649514_3651364.
- (S)-Hydroxyhexanoyl-CoA <-> H2O + (2E)-Hexenoyl-CoA in the cytosol. (S)-Hydroxyhexanoyl-CoA hydro-lyase (EC 4.2.1.17), encoded by NC_011144_1_3649514_3651364.
- H+ + FAD + Hexanoyl-CoA <-> FADH2 + (2E)-Hexenoyl-CoA in the cytosol. Hexanoyl-CoA:(acceptor) 2,3-oxidoreductase (EC 1.3.8.8), encoded by NC_011144_1_3796835_3798613 or NC_011144_1_592058_590484.
- NAD + 3alpha,7alpha,24-Trihydroxy-5beta-cholestanoyl-CoA <-> H+ + NADH + 3alpha,7alpha-Dihydroxy-5beta-24-oxocholestanoyl-CoA in the cytosol. 3alpha,7alpha,24-trihydroxy-5beta-cholestanoyl-CoA:NAD+ oxidoreductase (EC 1.1.1.35), encoded by NC_011144_1_3649523_3651433.
- CoA + 3alpha,7alpha-Dihydroxy-5beta-24-oxocholestanoyl-CoA -> Propionyl-CoA + Chenodeoxyglycocholoyl-CoA in the cytosol. acetyl-CoA C-acyltransferase, putative / 3-ketoacyl-CoA thiolase, putative (EC 2.3.1.9, 2.3.1.16), encoded by NC_011144_1_3651537_3652730 or NC_011144_1_438649_439815.
- NAD + 3alpha,7alpha,12alpha,24-Tetrahydroxy-5beta-cholestanoyl-CoA <-> H+ + NADH + 3alpha,7alpha,12alpha-Trihydroxy-5beta-24-oxocholestanoyl-CoA in the cytosol. 3alpha,7alpha,12alpha,24-tetrahydroxy-5beta-cholestanoyl-CoA:NAD+ oxidoreductase (EC 1.1.1.35), encoded by NC_011144_1_3649523_3651433.
- NAD + (24R,25R)-3alpha,7alpha,12alpha,24-Tetrahydroxy-5beta-cholestan-26- oyl-CoA <-> H+ + NADH + 3alpha,7alpha,12alpha-Trihydroxy-5beta-24-oxocholestanoyl-CoA in the cytosol. 3alpha,7alpha,12alpha,24-tetrahydroxy-5beta-cholestanoyl-CoA:NAD+ oxidoreductase (EC 1.1.1.35), encoded by NC_011144_1_3649523_3651433.
- NAD + (Hydroxymethylphenyl)succinyl-CoA <-> H+ + NADH + Benzoylsuccinyl-CoA in the cytosol. (3S)-3-Hydroxyacyl-CoA:NAD+ oxidoreductase (EC 1.1.1.35), encoded by NC_011144_1_3649523_3651433.
- H2O + cis-2-Methyl-5-isopropylhexa-2,5-dienoyl-CoA <-> 3-Hydroxy-2,6-dimethyl-5-methylene-heptanoyl-CoA in the cytosol. cis-2-Methyl-5-isopropylhexa-2,5-dienoyl-CoA hydro-lyase (EC 4.2.1.17), encoded by NC_011144_1_3649514_3651364.
- H2O + trans-2-Methyl-5-isopropylhexa-2,5-dienoyl-CoA <-> 3-Hydroxy-2,6-dimethyl-5-methylene-heptanoyl-CoA in the cytosol. trans-2-Methyl-5-isopropylhexa-2,5-dienoyl-CoA hydro-lyase (EC 4.2.1.17), encoded by NC_011144_1_3649514_3651364.
- H+ + NADH + 3-Oxoadipyl-CoA -> NAD + (3S)-3-Hydroxyadipyl-CoA in the cytosol. (S)-3-hydroxyacyl-CoA:NAD+ oxidoreductase (EC 1.1.1.35), encoded by NC_011144_1_3649523_3651433.
- H2O + 5-Carboxy-2-pentenoyl-CoA <-> H+ + (3S)-3-Hydroxyadipyl-CoA in the cytosol. (3S)-3-hydroxyacyl-CoA hydro-lyase (EC 4.2.1.17), encoded by NC_011144_1_3649514_3651364.
- (S)-3-Hydroxyacyl-CoA <-> H2O + trans-2-Enoyl-CoA in the cytosol. (3S)-3-Hydroxyacyl-CoA hydro-lyase (EC 4.2.1.17), encoded by NC_011144_1_3649514_3651364.
- (R)-3-Hydroxyacyl-CoA <-> H2O + cis-2,3-Dehydroacyl-CoA in the cytosol. (3R)-3-Hydroxyacyl-CoA hydro-lyase (EC 4.2.1.17), encoded by NC_011144_1_3649514_3651364.
- 3-Hydroxy-OPC8-CoA <-> H2O + trans-2-Enoyl-OPC8-CoA in the cytosol. rxn07679 (EC 4.2.1.17), encoded by NC_011144_1_3649514_3651364.
- 3-Hydroxy-OPC6-CoA <-> H2O + trans-2-Enoyl-OPC6-CoA in the cytosol. rxn07683 (EC 4.2.1.17), encoded by NC_011144_1_3649514_3651364.
- 3-Hydroxy-OPC4-CoA <-> H2O + trans-2-Enoyl-OPC4-CoA in the cytosol. rxn07687 (EC 4.2.1.17), encoded by NC_011144_1_3649514_3651364.
- H2O + (2E)-5-Methylhexa-2,4-dienoyl-CoA <-> 3-Hydroxy-5-methylhex-4-enoyl-CoA in the cytosol. 3-hydroxy-5-methylhex-4-enoyl-CoA hydro-lyase (EC 4.2.1.17), encoded by NC_011144_1_3649514_3651364.
- NAD + 3-Hydroxy-5-methylhex-4-enoyl-CoA <-> H+ + NADH + 5-Methyl-3-oxo-4-hexenoyl-CoA in the cytosol. 3-hydroxy-5-methylhex-4-enoyl-CoA:NAD+ oxidoreductase (EC 1.1.1.35), encoded by NC_011144_1_3649523_3651433.
- (S)-3-Hydroxyoctadecanoyl-CoA <-> H2O + (2E)-Octadecenoyl-CoA in the cytosol. 3-hydroxyacyl-CoA dehydratase (3-hydroxyoctadecanoyl-CoA) (EC 4.2.1.17), encoded by NC_011144_1_3649514_3651364.
- NAD + (S)-3-Hydroxyoctadecanoyl-CoA -> H+ + NADH + 3-Oxostearoyl-CoA in the cytosol. 3-hydroxyacyl-CoA dehydrogenase (3-oxooctadecanoyl-CoA) (EC 1.1.1.35), encoded by NC_011144_1_3649523_3651433.
- CoA + 3-Oxostearoyl-CoA -> H+ + Acetyl-CoA + Palmitoyl-CoA in the cytosol. 3-ketoacyl-CoA thiolase (EC 2.3.1.9, 2.3.1.16), encoded by NC_011144_1_3651537_3652730 or NC_011144_1_438649_439815.
- NAD + (2R)-3-hydroxy-2-methylpropanoate <-> H+ + NADH + (2S)-2-methyl-3-oxopropanoate in the cytosol. 3-Hydroxy-2-methylpropanoate:NAD+ oxidoreductase (EC 1.1.1.35), encoded by NC_011144_1_3649523_3651433 or NC_011144_1_1883576_1882701.

Genes: NC_011144_1_3651537_3652730, NC_011144_1_438649_439815, NC_011144_1_3796835_3798613, NC_011144_1_592058_590484, NC_011144_1_2306862_2308418, NC_011144_1_2389180_2390715, NC_011144_1_3649523_3651433, NC_011144_1_3649514_3651364, NC_011144_1_2678619_2677486, NC_011144_1_1883576_1882701